Methane metabolism in an organism that the file does not name
Subsystem of Published model iYO844, a genome-scale metabolic model of an organism that the file does not name. It holds 1 reaction and 4 genes.
The model file names no subsystems; reactions are grouped by the subsystem or pathway that their identifiers have in BiGG, VMH, KEGG or MetaCyc, so a group may be only a fragment of its pathway.

reaction | equation | compartment | EC | gene rule | PMID
formate dehydrogenase | for + nad → co2 + nadh | cytoplasm | 1.2.1.2 | BG12294 or BG10979 or BG10979 or BG13476 or BG10979 or BG13190 | -

Genes: BG12294, BG10979, BG13476, BG13190